One subsystem of 2576376.3 (emmamglass/PATHGENN), a genome-scale metabolic model of Streptococcus sp. 1643: 12 reactions and 12 genes.
The model file names no subsystems; reactions are grouped by the subsystem or pathway that their identifiers have in BiGG, VMH, KEGG or MetaCyc, so a group may be only a fragment of its pathway.
The model names genes by KEGG entries, such as sdz:Asd1617_00381. These are probably homologs, not this organism's own genes.

1. (R)-Pantoate:NADP+ 2-oxidoreductase, EC 1.1.1.169
   Pantoate + NADP <=> 2-Dehydropantoate + NADPH + H+  (cytosol)
   Genes: sdz:Asd1617_00381

2. Acetolactate Synthase, EC 2.2.1.6
   2 Pyruvate + H+ => CO2 + ALCTT  (cytosol)
   Genes: sor:SOR_1679 or sor:SOR_1680

3. 2,3-Dihydroxy-3-Methylbutanoate:Nadp+ Oxidoreductase (Isomerizing), EC 1.1.1.86
   ALCTT + NADPH + H+ <=> NADP + 2,3-Dihydroxy-isovalerate  (cytosol)
   Genes: smb:smi_1823

4. 2,3-Dihydroxy-3-methylbutanoate hydro-lyase, EC 4.2.1.9
   2,3-Dihydroxy-isovalerate => H2O + 3-Methyl-2-oxobutanoate  (cytosol)
   Genes: stv:V470_00535

5. CoA:apo-[acyl-carrier-protein] pantetheinephosphotransferase, EC 2.7.8.-, 2.7.8.7
   apo-ACP + CoA <=> Adenosine 3-5-bisphosphate + ACP  (cytosol)
   Genes: sor:SOR_0543 or acad:UA74_21000

6. ATP:pantothenate 4'-phosphotransferase, EC 2.7.1.33, 2.7.1.34
   Pantetheine + ATP <=> Phosphopantetheine + ADP + H+  (cytosol)
   Genes: sor:SOR_0808

7. Pantetheine-Phosphate Adenylyltransferase, EC 2.7.7.3
   Phosphopantetheine + ATP => Dephospho-CoA + PPi  (cytosol)
   Genes: sor:SOR_0262

8. Dephospho-Coa Kinase, EC 2.7.1.24
   ATP + Dephospho-CoA => ADP + CoA + H+  (cytosol)
   Genes: stv:V470_05510

9. ATP:pantothenate 4'-phosphotransferase, EC 2.7.1.33
   PAN + ATP <=> ADP + H+ + 4-phosphopantothenate  (cytosol)
   Genes: sor:SOR_0808

10. (R)-4'-Phosphopantothenate:L-Cysteine Ligase, EC 6.3.2.5
   4-phosphopantothenate + CTP + L-Cysteine => PPi + CMP + 2 H+ + (R)-4'-Phosphopantothenoyl-L-cysteine  (cytosol)
   Genes: sor:SOR_0929

11. N-[(R)-4'-Phosphopantothenoyl]-L-cysteine carboxy-lyase, EC 4.1.1.36
   (R)-4'-Phosphopantothenoyl-L-cysteine + H+ => CO2 + Phosphopantetheine  (cytosol)
   Genes: sor:SOR_0928

12. ATP:pantothenate 4'-phosphotransferase, EC 2.7.1.33
   N-Pantothenoylcysteine + ATP <=> ADP + H+ + (R)-4'-Phosphopantothenoyl-L-cysteine  (cytosol)
   Genes: sor:SOR_0808

Subsystem: Pantothenate and CoA biosynthesis